A KEGG organism pathway
Organism: Bacillus anthracis CDC 684 (Prokaryotes > Bacteria > Bacilli > Bacillus)
Derived from the reference map by orthology, which does not show that the pathway is active here.

Interactions and regulation (reference wiring, genes placed by orthology)
  Key: -> activation, -| inhibition, => induced expression, =| repressed expression, --- binding, -+- dissociation, ..> indirect effect, -/- lost interaction, ... state change.
  BAMEG_1598 [agrC] -> BAMEG_1597 [agrA] (phosphorylation)
  BAMEG_1597 [agrA] => BAMEG_1597 [agrA]; BAMEG_1598 [agrC]
  luxS is linked to R-THMF (relation type not given)
  R-THMF is linked to BAMEG_1625 [lsrR] (relation type not given)
  BAMEG_1625 [lsrR] =| BAMEG_1626 [lsrA]; BAMEG_1630 [lsrB]; BAMEG_1628 [lsrC]; BAMEG_1629 [lsrD]; BAMEG_1621 [lsrF]; BAMEG_1624 [lsrK]; BAMEG_1625 [lsrR]
  spo0F -> spo0A (phosphorylation)
  BAMEG_4708 [spo0B] -> spo0A (phosphorylation)
  BAMEG_3987 [nprX] is linked to BAMEG_3988 [nprR] via NprX peptide
  BAMEG_0732 [nisK] -> BAMEG_0731 [nisR] (phosphorylation)
  BAMEG_0731 [nisR] => BAMEG_0732 [nisK]; BAMEG_0731 [nisR]; BAMEG_0728 [nisF]; BAMEG_0729 [nisE]; BAMEG_0730 [nisG]

Genes
  luxS (BAMEG_5081): autoinducer-2 production protein LuxS [K07173; EC 4.4.1.21]
  hfq (BAMEG_A0199): RNA chaperone Hfq [K03666]
  hfq1 (BAMEG_2934): host factor-I protein [K03666]
  hfq2 (BAMEG_0791): host factor-I protein [K03666]
  trpE (BAMEG_3342): anthranilate synthase component I [K01657; EC 4.1.3.27]
  BAMEG_3341: anthranilate synthase, glutamine amidotransferase component [K01658; EC 4.1.3.27]
  BAMEG_1630: putative sugar ABC transporter, sugar-binding protein [K10555]
  BAMEG_1628: putative ribose ABC transporter, permease protein [K10556]
  BAMEG_1629: putative ribose ABC transporter, permease protein [K10557]
  BAMEG_1626: putative ribose ABC transporter, ATP-binding protein [K10558]
  BAMEG_1624: carbohydrate kinase, FGGY family [K11216; EC 2.7.1.189]
  BAMEG_1625: putative transcriptional regulator [K11531]
  BAMEG_1621: conserved hypothetical protein [K08321; EC 2.3.1.245]
  BAMEG_2659: putative branched-chain amino acid ABC transporter, branched chain amino acid-binding protein [K01999]
  BAMEG_2656: branched-chain amino acid ABC transporter, permease protein [K01997]
  BAMEG_2655: branched-chain amino acid ABC transporter, permease protein [K01998]
  BAMEG_2658: branched-chain amino acid ABC transporter, ATP-binding protein [K01995]
  BAMEG_2657: branched-chain amino acid ABC transporter, ATP-binding protein [K01996]
  BAMEG_1114: metallo-beta-lactamase family protein [K13075; EC 3.1.1.81]
  fadD (BAMEG_4797): long-chain-fatty-acid--CoA ligase [K01897; EC 6.2.1.3]
  BAMEG_3485: putative long-chain-fatty-acid--CoA ligase [K01897; EC 6.2.1.3]
  ribD (BAMEG_4371): riboflavin biosynthesis protein RibD [K11752; EC 3.5.4.26, 1.1.1.193]
  BAMEG_1117: putative membrane protein [K09936]
  BAMEG_1598: histidine kinase domain protein [K07706; EC 2.7.13.3]
  BAMEG_1597: response regulator [K07707]
  alo (BAMEG_1271): anthrolysin O [K11031]
  BAMEG_4015: DNA-binding response regulator [K14983]
  BAMEG_3397: putative oligopeptide ABC transporter, oligopeptide-binding protein [K15580]
  BAMEG_0990: putative oligopeptide ABC transporter, oligopeptide-binding protein [K15580]
  BAMEG_1748: putative oligopeptide ABC transporter, oligopeptide-binding protein [K15580]
  BAMEG_0988: putative oligopeptide ABC transporter, oligopeptide-binding protein [K15580]
  BAMEG_0222: oligopeptide ABC transporter, oligopeptide-binding protein [K15580]
  BAMEG_0227: putative oligopeptide ABC transporter, oligopeptide-binding protein [K15580]
  BAMEG_0991: putative oligopeptide ABC transporter, oligopeptide-binding protein [K15580]
  BAMEG_2724: putative oligopeptide ABC transporter, oligopeptide-binding protein [K15580]
  BAMEG_2761: ABC transporter, solute binding protein [K15580]
  BAMEG_2549: putative oligopeptide ABC transporter, oligopeptide-binding protein [K15580]
  BAMEG_B0092: oligopeptide ABC transporter [K15580]
  BAMEG_3396: oligopeptide ABC transporter, permease protein [K15581]
  BAMEG_3395: oligopeptide ABC transporter, permease protein [K15582]
  BAMEG_3394: oligopeptide ABC transporter, ATP-binding protein [K15583]
  BAMEG_3393: oligopeptide ABC transporter, ATP-binding protein [K10823]
  BAMEG_4765: bacterial extracellular solute-binding protein, family 5 [K02035]
  BAMEG_3931: oligopeptide ABC transporter, oligopeptide-binding protein [K02035]
  BAMEG_3654: oligopeptide ABC transporter, oligopeptide-binding protein [K02035]
  BAMEG_0228: putative oligopeptide ABC transporter, oligopeptide-binding protein [K02035]
  BAMEG_0257: putative oligopeptide ABC transporter, oligopeptide-binding protein [K02035]
  BAMEG_3391: oligopeptide ABC transporter, oligopeptide-binding protein [K02035]
  BAMEG_2204: oligopeptide transport system, permease component [K02033]
  BAMEG_4767: oligopeptide ABC transporter, permease protein [K02033]
  BAMEG_3929: oligopeptide ABC transporter, permease protein [K02033]
  BAMEG_3653: oligopeptide ABC transporter, permease protein [K02033]
  BAMEG_3757: putative ABC transporter, permease protein [K02033]
  BAMEG_0258: oligopeptide ABC transporter, permease protein [K02033]
  BAMEG_0218: oligopeptide ABC transporter, permease protein [K02033]
  BAMEG_2326: putative membrane protein [K02033]
  BAMEG_3930: oligopeptide ABC transporter, permease protein [K02034]
  BAMEG_3652: oligopeptide ABC transporter, permease protein [K02034]
  BAMEG_3755: ABC transporter, permease protein [K02034]
  BAMEG_0259: oligopeptide ABC transporter, permease protein [K02034]
  BAMEG_2203: oligopeptide ABC transporter, permease component [K02034]
  BAMEG_0219: oligopeptide ABC transporter, permease protein [K02034]
  BAMEG_2327: putative membrane protein [K02034]
  BAMEG_4766: oligopeptide ABC transporter, oligopeptide-binding protein [K02034]
  BAMEG_3927: oligopeptide ABC transporter, ATP-binding protein [K02031]
  BAMEG_3650: dipeptide transport ATP-binding protein DppD [K02031]
  BAMEG_0220: oligopeptide ABC transporter, ATP-binding protein [K02031]
  BAMEG_0260: oligopeptide ABC transporter, ATP-binding protein [K02031]
  BAMEG_4768: oligopeptide ABC transporter, ATP-binding protein [K02031]
  BAMEG_4769: oligopeptide ABC transporter, ATP-binding protein [K02032]
  BAMEG_3649: oligopeptide ABC transporter, ATP-binding protein [K02032]
  BAMEG_0261: oligopeptide ABC transporter, ATP-binding protein [K02032]
  BAMEG_0221: oligopeptide ABC transporter, ATP-binding protein [K02032]
  BAMEG_3928: oligopeptide ABC transporter, ATP-binding protein [K02032]
  spoIIIJ2 (BAMEG_5787): stage III sporulation protein J [K03217]
  spoIIIJ1 (BAMEG_5316): stage III sporulation protein J [K03217]
  comK (BAMEG_5538): competence transcription factor ComK [K02250]
  BAMEG_3443: putative competence transcription factor [K02250]
  secDF (BAMEG_4675): protein-export membrane protein SecDF [K12257]
  secE (BAMEG_0110): preprotein translocase, SecE subunit [K03073]
  secG (BAMEG_5390): preprotein translocase, SecG subunit [K03075]
  secY2 (BAMEG_1861): preprotein translocase, SecY subunit [K03076]
  secY1 (BAMEG_0146): preprotein translocase, SecY subunit [K03076]
  yajC (BAMEG_4680): preprotein translocase, YajC subunit [K03210]
  secA1 (BAMEG_3678): preprotein translocase, SecA subunit [K03070; EC 7.4.2.8]
  secA2 (BAMEG_5472): preprotein translocase, SecA subunit [K03070; EC 7.4.2.8]
  ftsY (BAMEG_0646): signal recognition particle-docking protein FtsY [K03110]
  ffH (BAMEG_0648): signal recognition particle protein [K03106; EC 3.6.5.4]
  BAMEG_A0197: tetratricopeptide repeat domain protein [K06361; EC 3.1.-.-]
  spo0F (BAMEG_5625): sporulation initiation phosphotransferase F [K02490]
  BAMEG_4708: putative sporulation initiation phosphotransferase [K06375; EC 2.7.-.-]
  spo0A (BAMEG_4431): sporulation transcription factor Spo0A [K07699]
  papR (BAMEG_5638): PlcR associated protein, PapR [K20390]
  nprB (BAMEG_5335): neutral protease B [K08777; EC 3.4.24.-]
  plC (BAMEG_3909): phospholipase C [K01114; EC 3.1.4.3]
  BAMEG_2705: enterotoxin A [K11033]
  BAMEG_2703: enterotoxin C [K11034]
  BAMEG_2704: enterotoxin B [K11034]
  BAMEG_3988: transcriptional regulator/TPR domain protein [K20480]
  BAMEG_3987: hypothetical protein [K20481]
  BAMEG_0732: putative lantibiotic biosynthesis sensor histidine kinase [K20487; EC 2.7.13.3]
  BAMEG_0731: putative lantibiotic biosynthesis DNA-binding response regulator [K20488]
  BAMEG_0728: putative bacteriocin ABC transporter, ATP-binding protein [K20490]
  BAMEG_0729: putative bacteriocin ABC transporter, permease protein subunit [K20491]
  BAMEG_0730: putative bacteriocin ABC transporter, permease protein subunit [K20492]

The pathway described above: Quorum sensing - Bacillus anthracis CDC 684
KEGG pathway bah02024
Class: Cellular Processes > Cellular community - prokaryotes
